Cardiolipin Biosynthesis CL(18:1(9Z)/20:2(11Z,14Z)/18:1(9Z)/22:5(4Z,7Z,10Z,13Z,16Z)) (SMP0653754)

Organism: Rattus norvegicus
Category: Metabolite Pathway / Metabolic
Propagated by homology from SMP021

Description
Cardiolipin (CL) is an important component of the inner mitochondrial membrane where it constitutes about 20% of the total lipid composition. It is essential for the optimal function of numerous enzymes that are involved in mitochondrial energy metabolism (Wikipedia). Cardiolipin biosynthesis occurs mainly in the mitochondria, but there also exists an alternative synthesis route for CDP-diacylglycerol that takes place in the endoplasmic reticulum. This second route may supplement this pathway. All membrane-localized enzymes are coloured dark green in the image. First, dihydroxyacetone phosphate (or glycerone phosphate) from glycolysis is used by the cytosolic enzyme glycerol-3-phosphate dehydrogenase [NAD(+)] to synthesize sn-glycerol 3-phosphate. Second, the mitochondrial outer membrane enzyme glycerol-3-phosphate acyltransferase esterifies an acyl-group to the sn-1 position of sn-glycerol 3-phosphate to form 1-acyl-sn-glycerol 3-phosphate (lysophosphatidic acid or LPA). Third, the enzyme 1-acyl-sn-glycerol-3-phosphate acyltransferase converts LPA into phosphatidic acid (PA or 1,2-diacyl-sn-glycerol 3-phosphate) by esterifying an acyl-group to the sn-2 position of the glycerol backbone. PA is then transferred to the inner mitochondrial membrane to continue cardiolipin synthesis. Fourth, magnesium-dependent phosphatidate cytidylyltransferase catalyzes the conversion of PA into CDP-diacylglycerol. Fifth, CDP-diacylglycerol--glycerol-3-phosphate 3-phosphatidyltransferase synthesizes phosphatidylglycerophosphate (PGP). Sixth, phosphatidylglycerophosphatase and protein-tyrosine phosphatase dephosphorylates PGP to form phosphatidylglycerol (PG). Last, cardiolipin synthase catalyzes the synthesis of cardiolipin by transferring a phosphatidyl group from a second CDP-diacylglycerol to PG. It requires a divalent metal cation cofactor.

References
PMID 15057822, PMID 22673903, PMID 15489334, PMID 15632090